AC (cumbof/muODE): L-arginine biosynthesis IV (archaebacteria)
Organism: an organism or community that the file does not name
5 reactions and 5 genes.

1. hydrogen-carbonate:L-glutamine amido-ligase (ADP-forming, carbamate-phosphorylating), EC 6.3.5.5
   H2O + 2 ATP + L-Glutamine + H2CO3 → Phosphate + 2 H+ + 2 ADP + L-Glutamate + Carbamoylphosphate  (cytosol)
   Genes: CP102254_1_2507 and CP102254_1_2508

2. Carbamoyl-phosphate:L-ornithine carbamoyltransferase, EC 2.1.3.3
   Carbamoylphosphate + Ornithine → Phosphate + H+ + Citrulline  (cytosol)
   Genes: CP102254_1_2703

3. L-Citrulline:L-aspartate ligase (AMP-forming), EC 6.3.4.5
   ATP + L-Aspartate + Citrulline → PPi + 2 H+ + AMP + L-Argininosuccinate  (cytosol)
   Genes: CP102254_1_1975

4. 2-(Nomega-L-arginino)succinate arginine-lyase (fumarate-forming), EC 4.3.2.1
   L-Argininosuccinate ⇌ Fumarate + L-Arginine  (cytosol)
   Genes: CP102254_1_1980

5. rxn07456, EC 6.3.5.5
   NH3 + 2 ATP + H2CO3 → Phosphate + 2 H+ + 2 ADP + Carbamoylphosphate  (cytosol)
   Genes: CP102254_1_2507 and CP102254_1_2508